pyrroloquinoline quinone biosynthesis in an organism or community that the file does not name
Subsystem of Generated from BioCyc Pathway/Genome Database (bernardnguyen/RetSynth), a genome-scale metabolic model of an organism or community that the file does not name. It holds 6 reactions and 2 genes.

1. RXN-11178
   2-amino-4-[5-(2-amino-2-carboxylatoethyl)-2-hydroxyphenyl]pentanedioate => 2-amino-4-[3-(2-amino-2-carboxylatoethyl)-6-oxocyclohexa-1,4-dien-1-yl]pentanedioate  (CCO-CYTOSOL)

2. RXN-11179
   2-amino-4-[3-(2-amino-2-carboxylatoethyl)-6-oxocyclohexa-1,4-dien-1-yl]pentanedioate => 6-(2-amino-2-carboxylatoethyl)-1,2,3,4-tetrahydroquinoline-2,4-dicarboxylate + H2O + H+  (CCO-CYTOSOL)

3. RXN-11180
   6-(2-amino-2-carboxylatoethyl)-1,2,3,4-tetrahydroquinoline-2,4-dicarboxylate + oxygen => 6-(2-amino-2-carboxylatoethyl)-7-hydroxy-8-oxo-1,2,3,4,7,8-hexahydroquinoline-2,4-dicarboxylate  (CCO-CYTOSOL)

4. RXN-15446, EC 1.1.99.-
   6-(2-amino-2-carboxylatoethyl)-7-hydroxy-8-oxo-1,2,3,4,7,8-hexahydroquinoline-2,4-dicarboxylate + an oxidized electron acceptor => 6-(2-amino-2-carboxyethyl)-7,8-dioxo-1,2,3,4,7,8-hexahydroquinoline 2,4-dicarboxylate + a reduced electron acceptor  (CCO-CYTOSOL)

5. 6-(2-Amino-2-carboxyethyl)-7,8-dioxo-7,8-dihydroquinoline-2,4-, EC 1.3.3.11
   6-(2-amino-2-carboxyethyl)-7,8-dioxo-1,2,3,4,7,8-hexahydroquinoline 2,4-dicarboxylate + 3 oxygen => pyrroloquinoline quinone + 2 hydrogen peroxide + 2 H2O + H+  (CCO-CYTOSOL)
   Genes: G-11755

6. RXN-11176
   a PqqA peptide + an oxidized flavodoxin => a PqqA peptide with linked Glu-Tyr residues + a reduced flavodoxin  (CCO-CYTOSOL)
   Genes: G-11753